Exchange and demand reactions in an organism or community that the file does not name
Subsystem of 1496.17442.PATRIC.KEGGprot.bhi (csbl/cdifficile_diet_interactions), a genome-scale metabolic model of an organism or community that the file does not name. It holds 47 reactions.

Boundary reactions, extracellular, both ways: Nitrate; PAN; Mg; Na+; Mn2+; BIOT; Sucrose; Trithionate; HYXN; Co2+; Ca2+; L-Tyrosine; L-Isoleucine; Cytosine; Fe2+; L-Proline; Pyridoxol; Folate; Cl-; L-Histidine; L-Lysine; L-Arginine; K+; L-Leucine; L-Phenylalanine; Phosphate; L-Glutamate; Riboflavin; Nicotinamide; L-Valine; L-Tryptophan; L-Methionine; H2O; H+; D-mannose-6-phosphate; Nitrite; Menaquinol 8; L-Alanine; L-Asparagine; L-Aspartate; L-Cysteine; L-Glutamine; Glycine; L-Serine; L-Threonine; D-Glucose.
Boundary reactions, cytosol, leaves the system: Biomass.